Folate Metabolism in an organism or community that the file does not name
Subsystem of SRR9275023.asm1 (Gibbons-Lab/2021_microbiome_course_data), a genome-scale metabolic model of an organism or community that the file does not name. It holds 13 reactions and 13 genes.
The model file names no subsystems; reactions are grouped by the subsystem or pathway that their identifiers have in BiGG, VMH, KEGG or MetaCyc, so a group may be only a fragment of its pathway.

- Folate + NADPH + H+ => 7,8-Dihydrofolate + NADP+ in the cytosol. Folate reductase (EC 1.5.1.3), encoded by k141_33_18.
- ATP + Formate + 5,6,7,8-Tetrahydrofolate => 10-Formyltetrahydrofolate + ADP + Phosphate in the cytosol. Formate-tetrahydrofolate ligase (EC 6.3.4.3), encoded by k141_51_23 or k141_73_71.
- H2O + 5,10-Methenyltetrahydrofolate <=> 10-Formyltetrahydrofolate + H+ in the cytosol. Methenyltetrahydrofolate cyclohydrolase (EC 1.5.1.15, 3.5.4.9), encoded by k141_51_23 or k141_73_71.
- Glycolaldehyde + H2O + NAD+ => Glycolate + 2 H+ + NADH in the cytosol. Glycolaldehyde dehydrogenase (EC 1.2.1.21), encoded by k141_72_48.
- Glycine + NAD+ + 5,6,7,8-Tetrahydrofolate => CO2 + 5,10-Methylenetetrahydrofolate + NADH + Ammonium in the cytosol. Glycine Cleavage System (EC 1.4.4.2, 1.8.1.4, 2.1.2.10), encoded by k141_60_7 or (k141_20_18 and k141_60_7) or (k141_20_18 and k141_70_3).
- 5,10-Methylenetetrahydrofolate + NADP+ <=> 5,10-Methenyltetrahydrofolate + NADPH in the cytosol. Methylenetetrahydrofolate dehydrogenase (NADP) (EC 1.5.1.5), encoded by k141_51_23 or k141_73_71.
- H2O + 5,10-Methenyltetrahydrofolate => 10-Formyltetrahydrofolate + H+ in the cytosol. Methenyltetrahydrofolate cyclohydrolase (EC 1.5.1.15, 3.5.4.9), encoded by k141_51_23.
- H2O + 5,10-Methenyltetrahydrofolate => 5-Formyltetrahydrofolate + H+ in the cytosol. Tetrahydrofolate aminomethyltransferase (EC 2.1.2.10), encoded by k141_51_62.
- 5-Formyltetrahydrofolate + ATP => ADP + 5,10-Methenyltetrahydrofolate + Phosphate in the cytosol. 5 formethyltetrahydrofolate cyclo ligase (EC 6.3.3.2), encoded by k141_70_81.
- 5,10-Methylenetetrahydrofolate + NAD+ => 5,10-Methenyltetrahydrofolate + NADH in the cytosol. Methylenetetrahydrofolate dehydrogenase  NAD (EC 1.5.1.15), encoded by k141_51_23.
- 2 H+ + 5,10-Methylenetetrahydrofolate + NADPH => 5-Methyltetrahydrofolate + NADP+ in the cytosol. 5 10 methylenetetrahydrofolatereductase  NADPH (EC 1.5.1.20), encoded by k141_58_147.
- 2 Amino 4 hydroxy 6 hydroxymethyl 7 8 dihydropteridine + ATP => 2 Amino 4 hydroxy 6 hydroxymethyl 7 8 dihydropteridine diphosphate + AMP + H+ in the cytosol. 2-amino-4-hydroxy-6-hydroxymethyldihydropteridine diphosphokinase, encoded by k141_33_36 or k141_33_37 or k141_33_38.
- 2 Amino 4 hydroxy 6 hydroxymethyl 7 8 dihydropteridine diphosphate + 4-Aminobenzoate => Dihydropteroate + Diphosphate in the cytosol. Dihydropteroate synthase (EC 2.5.1.15), encoded by k141_33_37.

Genes: k141_33_37, k141_33_18, k141_70_81, k141_51_23, k141_73_71, k141_72_48, k141_60_7, k141_20_18, k141_70_3, k141_33_36, k141_33_38, k141_58_147, k141_51_62